Eicosanoid metabolism in an organism or community that the file does not name
Subsystem of workspaceWorkingMsiModel25Aug (franciscozorrilla/Chalmers-iGEM2018), a genome-scale metabolic model of an organism or community that the file does not name. It holds 5 reactions.

reaction | equation | compartment | EC | gene rule | PMID
HMR_8546 | m02552c + m02785c => m00013c + m02039c + m02553c | several | 1.1.1.184, 1.1.1.232 | - | -
HMR_8557 | m01362c + m02039c + m02555c + 2 m02630c => m02040c + m02554c + m02794c | several | 1.14.99.1 | - | -
HMR_8548 | m02040c + m02366c <=> m01974c + m02418c | several | 2.3.2.2 | - | -
HMR_8559 | m02783c <=> m02794c | several | 5.3.99.2 | - | -
HMR_8560 | m02786c <=> m02794c | several | 5.3.99.3 | - | -